Glycolysis/gluconeogenesis in Escherichia coli P0304816 8
Subsystem of AGORA2 Escherichia coli P0304816 8, a genome-scale metabolic model of Escherichia coli P0304816 8, version 2.01. It holds 33 reactions and 41 genes.

1. 6-phospho-beta-glucosidase (6PHBG), EC 3.2.1.86
   H2O + Salicin 6-phosphate -> 2-(Hydroxymethyl)phenol + D-Glucose 6-phosphate  (cytosol)
   Genes: ECP03048168_RS18840 or ECP03048168_RS15595 or ECP03048168_RS20265
   MetaNetX MNXR68225

2. alpha-D-Glucose 6-phosphate ketol-isomerase (G6PI), EC 5.3.1.9
   D-Glucose 6-phosphate <-> beta-D-glucose 6-phosphate  (cytosol)
   Genes: ECP03048168_RS21850
   MetaNetX MNXR69084

3. beta-D-Glucose 6-phosphate ketol-isomerase (G6PI3), EC 5.3.1.9
   beta-D-glucose 6-phosphate <-> D-Fructose 6-phosphate  (cytosol)
   Genes: ECP03048168_RS21850
   MetaNetX MNXR82946

4. Phosphofructokinase (PFK), EC 2.7.1.11
   ATP + D-Fructose 6-phosphate -> ADP + D-Fructose 1,6-bisphosphate + H+  (cytosol)
   Genes: 1116184.3.1787_23.peg or 1116184.3.4202_22.peg
   MetaNetX MNXR102507

5. Fructose-Bisphosphate Aldolase (FBA), EC 4.1.2.13
   D-Fructose 1,6-bisphosphate <-> Dihydroxyacetone phosphate + Glyceraldehyde 3-phosphate  (cytosol)
   Genes: 1116184.3.2219_4.peg or 1116184.3.3092_5.peg
   Rhea 14732; KEGG R01068; MetaNetX MNXR99459

6. Triose-Phosphate Isomerase (TPI), EC 5.3.1.1
   Dihydroxyacetone phosphate <-> Glyceraldehyde 3-phosphate  (cytosol)
   Genes: 1116184.3.4205_45.peg
   KEGG R01015; MetaNetX MNXR104918

7. Glyceraldehyde-3-Phosphate Dehydrogenase (GAPD), EC 1.2.1.12, 1.2.1.59
   Glyceraldehyde 3-phosphate + NAD+ + phosphate <-> 3-Phospho-D-glyceroyl phosphate + H+ + NADH  (cytosol)
   Genes: 1116184.3.1882_11.peg
   Rhea 10303; KEGG R01061; MetaNetX MNXR100040

8. Acylphosphatase (ACYP), EC 3.6.1.7
   3-Phospho-D-glyceroyl phosphate + H2O -> 3-Phospho-D-glycerate + H+ + phosphate  (cytosol)
   Genes: ECP03048168_RS04890
   KEGG R01515; MetaNetX MNXR95410

9. Phosphoglycerate Kinase (PGK), EC 2.7.2.3
   3-Phospho-D-glycerate + ATP <-> 3-Phospho-D-glyceroyl phosphate + ADP  (cytosol)
   Genes: 1116184.3.3093_30.peg
   Rhea 14804; KEGG R01512; MetaNetX MNXR102538

10. Phosphoglycerate Mutase (PGM), EC 5.4.2.1, 5.4.2.11, 5.4.2.12
   D-Glycerate 2-phosphate <-> 3-Phospho-D-glycerate  (cytosol)
   Genes: 1116184.3.4768_33.peg or 1116184.3.745_33.peg
   Rhea 15904; KEGG R01518; MetaNetX MNXR102547

11. Fructose-Bisphosphatase (FBP), EC 3.1.3.11
   D-Fructose 1,6-bisphosphate + H2O -> D-Fructose 6-phosphate + phosphate  (cytosol)
   Genes: 1116184.3.3102_10.peg or 1116184.3.4211_10.peg or 1116184.3.4530_8.peg
   MetaNetX MNXR99465

12. Glucose-6-Phosphate Isomerase (PGI), EC 5.3.1.9
   D-Glucose 6-phosphate <-> D-Fructose 6-phosphate  (cytosol)
   Genes: 1116184.3.4307_27.peg
   MetaNetX MNXR102535

13. phosphoglucomutase (PGMT2), EC 5.4.2.2
   beta D-Glucose 1-phosphate <-> beta-D-glucose 6-phosphate  (cytosol)
   Genes: ECP03048168_RS07480
   MetaNetX MNXR6562

14. Phosphoglucomutase (PGMT), EC 5.4.2.2, 5.4.2.5, 5.4.2.8
   D-Glucose 1-phosphate <-> D-Glucose 6-phosphate  (cytosol)
   Genes: ECP03048168_RS03365
   KEGG R08639; MetaNetX MNXR102548

15. Salicin 6 phosphate glucohydrolase (6PHBG2), EC 3.2.1.86
   H2O + Salicin 6-phosphate -> 2-(Hydroxymethyl)phenol + beta-D-glucose 6-phosphate  (cytosol)
   Genes: ECP03048168_RS14205 or (ECP03048168_RS18840 or ECP03048168_RS20265 or ECP03048168_RS15595)
   MetaNetX MNXR54928

16. Arbutin 6-phosphate glucohydrolase (AB6PGH), EC 3.2.1.86
   Arbutin 6-phosphate + H2O -> D-Glucose 6-phosphate + Hydroquinone  (cytosol)
   Genes: ECP03048168_RS18840 or ECP03048168_RS15595 or ECP03048168_RS20265
   MetaNetX MNXR80352

17. Arbutin 6-phosphate glucohydrolase (AB6PGH2), EC 3.2.1.86
   Arbutin 6-phosphate + H2O -> beta-D-glucose 6-phosphate + Hydroquinone  (cytosol)
   Genes: ECP03048168_RS14205 or (ECP03048168_RS18840 or ECP03048168_RS20265 or ECP03048168_RS15595)
   MetaNetX MNXR79708

18. Acetyl Coenzyme A Synthetase (ACS), EC 6.2.1.1
   Acetate + ATP + CoA -> Acetyl-CoA + AMP + Diphosphate  (cytosol)
   Genes: ECP03048168_RS22095
   Rhea 23179; KEGG R00235; MetaNetX MNXR95413

19. pyruvate dehydrogenase (dihydrolipoamide) reversible (PDHbr), EC 2.3.1.12
   S-Acetyldihydrolipoamide + CoA <-> Acetyl-CoA + dihydrolipoamide  (cytosol)
   Genes: ECP03048168_RS00395
   MetaNetX MNXR55828

20. pyruvate dehydrogenase (dihydrolipoamide dehydrogenase) (PDHc), EC 1.8.1.4
   dihydrolipoamide + NAD+ -> H+ + lipoamide + NADH  (cytosol)
   Genes: ECP03048168_RS00400 or ECP03048168_RS00400 or ECP03048168_RS01400
   MetaNetX MNXR55548

21. alcohol dehydrogenase (ethanol) (ALCD2x), EC 1.1.1.1, 1.1.1.71
   Ethanol + NAD+ <-> Acetaldehyde + H+ + NADH  (cytosol)
   Genes: ECP03048168_RS19550 or ECP03048168_RS07050 or ECP03048168_RS07955 or ECP03048168_RS28280 or ECP03048168_RS01600
   Rhea 25293; KEGG R00754; MetaNetX MNXR95725

22. 6-phospho-beta-glucosidase (BGLA1), EC 3.2.1.86
   6-Phospho-beta-D-glucosyl-(1,4)-D-glucose + H2O -> D-Glucose 6-phosphate + D-glucose  (cytosol)
   Genes: ECP03048168_RS18840 or ECP03048168_RS15595 or ECP03048168_RS20265
   MetaNetX MNXR93692

23. aldose 1-epimerase (glucose), reversible (GALM1r), EC 5.1.3.3
   beta D-glucose <-> D-glucose  (cytosol)
   Genes: ECP03048168_RS03720
   MetaNetX MNXR93728

24. Hexokinase (D-Glucose:ATP) (HEX1), EC 2.7.1.1, 2.7.1.2
   ATP + D-glucose -> ADP + D-Glucose 6-phosphate + H+  (cytosol)
   Genes: ECP03048168_RS12685
   Rhea 17828; KEGG R00299; MetaNetX MNXR100612

25. Enolase (ENO), EC 4.2.1.11
   D-Glycerate 2-phosphate <-> H2O + Phosphoenolpyruvate  (cytosol)
   Genes: 1116184.3.2863_3.peg
   Rhea 10167; KEGG R00658; MetaNetX MNXR97932

26. Pyruvate Kinase (PYK), EC 2.7.1.40
   ADP + H+ + Phosphoenolpyruvate -> ATP + Pyruvate  (cytosol)
   Genes: 1116184.3.1738_36.peg or 1116184.3.1986_36.peg
   Rhea 18160; KEGG R00200; MetaNetX MNXR103371

27. L-Lactate Dehydrogenase (LDH_L), EC 1.1.1.27
   L-lactate + NAD+ <-> H+ + NADH + Pyruvate  (cytosol)
   Genes: ECP03048168_RS19660
   Rhea 23447; KEGG R00703; MetaNetX MNXR101040

28. phosphoenolpyruvate synthase (PPS), EC 2.7.9.2
   ATP + H2O + Pyruvate -> AMP + 2 H+ + Phosphoenolpyruvate + phosphate  (cytosol)
   Genes: ECP03048168_RS08990
   MetaNetX MNXR4414

29. fructose-1-phosphate kinase (FRUK), EC 2.7.1.56
   ATP + D-Fructose 1-phosphate -> ADP + D-Fructose 1,6-bisphosphate + H+  (cytosol)
   Genes: unknown gene and ECP03048168_RS11675
   MetaNetX MNXR2301

30. Glucose-1-phosphatase, irreversible (G1PPi)
   D-Glucose 1-phosphate + H2O -> D-glucose + phosphate  (cytosol)
   Genes: ECP03048168_RS05425

31. glucose-1-phosphate adenylyltransferase (GLGC), EC 2.7.7.27
   ATP + D-Glucose 1-phosphate + H+ -> ADP alpha-D-glucoside(2-) + Diphosphate  (cytosol)
   Genes: ECP03048168_RS18180 and unknown gene
   MetaNetX MNXR33815

32. ATPD-glucose 6-phosphotransferase (HEXb), EC 2.7.1.1
   ATP + beta D-glucose -> ADP + beta-D-glucose 6-phosphate + H+  (cytosol)
   Genes: ECP03048168_RS12685
   MetaNetX MNXR5673

33. Phosphofructokinase (PFK_2), EC 2.7.1.11
   ATP + D-Tagatose 6-phosphate -> ADP + H+ + D-Tagatose 1,6-biphosphate  (cytosol)
   Genes: (unknown gene and ECP03048168_RS11675) or ECP03048168_RS21300
   MetaNetX MNXR4173

Genes: ECP03048168_RS18840, ECP03048168_RS15595, ECP03048168_RS20265, ECP03048168_RS14205, ECP03048168_RS22095, ECP03048168_RS04890, ECP03048168_RS19550, ECP03048168_RS07050, ECP03048168_RS07955, ECP03048168_RS28280, ECP03048168_RS01600, 1116184.3.2863_3.peg, 1116184.3.2219_4.peg, 1116184.3.3092_5.peg, 1116184.3.3102_10.peg, 1116184.3.4211_10.peg, 1116184.3.4530_8.peg, ECP03048168_RS11675, ECP03048168_RS05425, ECP03048168_RS21850, ECP03048168_RS03720, 1116184.3.1882_11.peg, ECP03048168_RS18180, ECP03048168_RS12685, ECP03048168_RS19660, ECP03048168_RS00395, ECP03048168_RS00400, ECP03048168_RS01400, 1116184.3.1787_23.peg, 1116184.3.4202_22.peg, ECP03048168_RS21300, 1116184.3.4307_27.peg, 1116184.3.3093_30.peg, 1116184.3.4768_33.peg, 1116184.3.745_33.peg, ECP03048168_RS03365, ECP03048168_RS07480, ECP03048168_RS08990, 1116184.3.1738_36.peg, 1116184.3.1986_36.peg, 1116184.3.4205_45.peg